One subsystem of flattened_model_test (manuelgloeckler/ncmw), a genome-scale metabolic model of an organism or community that the file does not name: 4 reactions and 10 genes.

reaction | equation | compartment | EC | gene rule | PMID
ferric 2,3-dihydroxybenzoylserine transport via ABC system (periplasm) | ATP_C10H16N5O13P3 [cytosol] + H2O_H2O [cytosol] + ferric 2,3-dihydroxybenzoylserine_C10H10NO6Fe [extraorganism] -> ADP_C10H15N5O10P2 [cytosol] + H+ [cytosol] + Phosphate_H3O4P [cytosol] + ferric 2,3-dihydroxybenzoylserine_C10H10NO6Fe [cytosol] | several | - | FAEPRAA2165_01461 [iFap484_fbc2__G_FAEPRAA2165_01461] and FAEPRAA2165_02911 [iFap484_fbc2__G_FAEPRAA2165_02911] and FAEPRAA2165_03107 [iFap484_fbc2__G_FAEPRAA2165_03107] and FAEPRAA2165_01462 [iFap484_fbc2__G_FAEPRAA2165_01462] and FAEPRAA2165_01463 [iFap484_fbc2__G_FAEPRAA2165_01463] and FAEPRAA2165_02910 [iFap484_fbc2__G_FAEPRAA2165_02910] and FAEPRAA2165_03110 [iFap484_fbc2__G_FAEPRAA2165_03110] and FAEPRAA2165_01464 [iFap484_fbc2__G_FAEPRAA2165_01464] and FAEPRAA2165_03108 [iFap484_fbc2__G_FAEPRAA2165_03108] | -
release of Fe(III) from ferric 2,3-dihydroxybenzoylserine | ferric 2,3-dihydroxybenzoylserine_C10H10NO6Fe -> 2,3-dihydroxybenzoylserine_C10H10NO6 + Fe3+_Fe | cytosol | - | FAEPRAA2165_01461 [iFap484_fbc2__G_FAEPRAA2165_01461] and FAEPRAA2165_02911 [iFap484_fbc2__G_FAEPRAA2165_02911] and FAEPRAA2165_03107 [iFap484_fbc2__G_FAEPRAA2165_03107] and FAEPRAA2165_01462 [iFap484_fbc2__G_FAEPRAA2165_01462] and FAEPRAA2165_01463 [iFap484_fbc2__G_FAEPRAA2165_01463] and FAEPRAA2165_02910 [iFap484_fbc2__G_FAEPRAA2165_02910] and FAEPRAA2165_03110 [iFap484_fbc2__G_FAEPRAA2165_03110] and FAEPRAA2165_01464 [iFap484_fbc2__G_FAEPRAA2165_01464] and FAEPRAA2165_03108 [iFap484_fbc2__G_FAEPRAA2165_03108] | -
ferric 2,3-dihydroxybenzoylserine transport via ABC system (periplasm) | ATP_C10H16N5O13P3 [cytosol] + H2O_H2O [cytosol] + ferric 2,3-dihydroxybenzoylserine_C10H10NO6Fe [extraorganism] -> ADP_C10H15N5O10P2 [cytosol] + H+ [cytosol] + Phosphate_H3O4P [cytosol] + ferric 2,3-dihydroxybenzoylserine_C10H10NO6Fe [cytosol] | several | - | BIFADO_01254 [iBif452_fbc2__G_BIFADO_01254] | -
release of Fe(III) from ferric 2,3-dihydroxybenzoylserine | ferric 2,3-dihydroxybenzoylserine_C10H10NO6Fe -> 2,3-dihydroxybenzoylserine_C10H10NO6 + Fe3+_Fe | cytosol | - | BIFADO_01254 [iBif452_fbc2__G_BIFADO_01254] | -

Genes: FAEPRAA2165_01461, FAEPRAA2165_02911, FAEPRAA2165_03107, FAEPRAA2165_01462, FAEPRAA2165_01463, FAEPRAA2165_02910, FAEPRAA2165_03110, FAEPRAA2165_01464, FAEPRAA2165_03108, BIFADO_01254

Subsystem: Biosynthesis of siderophore group nonribosomal peptides